Path2Models BMID000000141896: Tropane, piperidine and pyridine alkaloid biosynthesis
Organism: Deinococcus maricopensis (strain DSM 21211 / LMG 22137 / NRRL B-23946 / LB-34)
3 reactions and 4 genes.
The model assigns no subsystems; reactions are grouped by the KEGG pathway of their KEGG reaction, so a group may be only a fragment of its pathway. Arrows are two-way because the pipeline did not curate directions.

- 2-oxoglutarate + L-phenylalanine <=> keto-phenylpyruvate + L-glutamate in the intracellular. L-Phenylalanine:2-oxoglutarate aminotransferase (EC 2.6.1.1, 2.6.1.24, 2.6.1.42, 2.6.1.5, 2.6.1.57, 2.6.1.58, 2.6.1.60, 2.6.1.7, 2.6.1.9), encoded by Deima_1091 or Deima_2094 or Deima_3079 or MetaCyc_GHZG_3138_MONOMER.
- pyruvate + L-phenylalanine <=> keto-phenylpyruvate + L-alanine zwitterion in the intracellular. L-phenylalanine:pyruvate aminotransferase (EC 2.6.1.58), encoded by Deima_1091 or Deima_2094 or Deima_3079.
- H(+) + H2O + L-1-piperideine-6-carboxylate <=> allysine zwitterion in the intracellular. (S)-2-Amino-6-oxohexanoate hydro-lyase (spontaneous) (EC 1.4.1.18), no gene assigned.